One subsystem of AGORA2 Escherichia coli 8 0416, a genome-scale metabolic model of Escherichia coli 8 0416, version 2.01: 205 reactions and 77 genes (part 2 of 2).

- H+ + Phosphatidylserine (14-methyl-hexadecanoyl, anteiso-C17) -> CO2 + Phosphatidylethanolamine (14-methyl-hexadecanoyl, anteiso-C17) in the cytosol. anteisoheptadecanoyl-phosphatidylserine decarboxylase (EC 4.1.1.65), encoded by BF06_RS02650.
- Glycerol 3-phosphate + H+ + fa1coa,Iso-C14:0 CoA Isotetradecanoyl-CoA -> 1-isotetradecanoyl-sn-glycerol 3-phosphate (12-methyl-tridecanoyl, iso-C14) + CoA in the cytosol. isotetradecanoyl-glycerol-3-phosphate O-acyltransferase (EC 2.3.1.15), encoded by (BF06_RS03375 or WP_001272796.1) or (BF06_RS08060 and BF06_RS19325).
- 1-isotetradecanoyl-sn-glycerol 3-phosphate (12-methyl-tridecanoyl, iso-C14) + fa1coa,Iso-C14:0 CoA Isotetradecanoyl-CoA -> CoA + H+ + 1,2-diisotetradecanoyl-sn-glycerol 3-phosphate (12-methyl-tridecanoyl, iso-C14) in the cytosol. isotetradecanoyl-1-acylglycerol-3-phosphate O-acyltransferase (EC 2.3.1.51), encoded by WP_000965712.1 or BF06_RS08240 or WP_001302735.1.
- CTP + H+ + 1,2-diisotetradecanoyl-sn-glycerol 3-phosphate (12-methyl-tridecanoyl, iso-C14) -> CDP-1,2-diisotetradecanoylglycerol (12-methyl-tridecanoyl, iso-C14) + Diphosphate in the cytosol. isotetradecanoyl-phosphatidate cytidylyltransferase (EC 2.7.7.41), encoded by BF06_RS17360 or BF06_RS24400 or WP_000922446.1 or WP_000890958.1.
- CDP-1,2-diisotetradecanoylglycerol (12-methyl-tridecanoyl, iso-C14) + Glycerol 3-phosphate -> CMP + H+ + Phosphatidylglycerophosphate (12-methyltridecanoyl, iso-C14) in the cytosol. isotetradecanoyl-CDPdiacylglycerolsn-glycerol-3-phosphate 3-phosphatidyltransferase (EC 2.7.8.5), encoded by WP_001160187.1 or BF06_RS14640 or BF06_RS17365.
- H2O + Phosphatidylglycerophosphate (12-methyltridecanoyl, iso-C14) -> Phosphatidylglycerol (12-methyltridecanoyl, iso-C14) + phosphate in the cytosol. isotetradecanoyl-Phosphatidylglycerophosphate phosphohydrolase (EC 3.1.3.27), encoded by (BF06_RS23055 or WP_000154043.1) or (WP_001256538.1 or BF06_RS17830).
- CDP-1,2-diisotetradecanoylglycerol (12-methyl-tridecanoyl, iso-C14) + L-serine -> CMP + H+ + Phosphatidylserine (12-methyl-tridecanoyl, iso-C14) in the cytosol. isotetradecanoyl-CDPdiacylglycerol-serine O-phosphatidyltransferase (EC 2.7.8.8), encoded by BF06_RS10280.
- H+ + Phosphatidylserine (12-methyl-tridecanoyl, iso-C14) -> CO2 + Phosphatidylethanolamine (12-methyl-tridecanoyl, iso-C14) in the cytosol. isotetradecanoyl-phosphatidylserine decarboxylase (EC 4.1.1.65), encoded by BF06_RS02650.
- Glycerol 3-phosphate + H+ + fa3coa,Iso-C15:0 CoA Isopentadecanoyl-CoA -> 1-isopentadecanoyl-sn-glycerol 3-phosphate (13-methyl-tetradecanoyl, iso-C15) + CoA in the cytosol. isopentadecanoyl-glycerol-3-phosphate O-acyltransferase (EC 2.3.1.15), encoded by (BF06_RS03375 or WP_001272796.1) or (BF06_RS08060 and BF06_RS19325).
- 1-isopentadecanoyl-sn-glycerol 3-phosphate (13-methyl-tetradecanoyl, iso-C15) + fa3coa,Iso-C15:0 CoA Isopentadecanoyl-CoA -> CoA + H+ + 1,2-diisopentadecanoyl-sn-glycerol 3-phosphate (13-methyl-tetradecanoyl, iso-C15) in the cytosol. isopentadecanoyl-1-acylglycerol-3-phosphate O-acyltransferase (EC 2.3.1.51), encoded by WP_001302735.1 or BF06_RS08240 or WP_000965712.1.
- CTP + H+ + 1,2-diisopentadecanoyl-sn-glycerol 3-phosphate (13-methyl-tetradecanoyl, iso-C15) -> CDP-1,2-diisopentadecanoylglycerol (13-methyl-tetradecanoyl, iso-C15) + Diphosphate in the cytosol. isopentadecanoyl-phosphatidate cytidylyltransferase (EC 2.7.7.41), encoded by BF06_RS17360 or BF06_RS24400 or WP_000922446.1 or WP_000890958.1.
- CDP-1,2-diisopentadecanoylglycerol (13-methyl-tetradecanoyl, iso-C15) + Glycerol 3-phosphate -> CMP + H+ + Phosphatidylglycerophosphate (13-methyltetradecanoyl, iso-C15) in the cytosol. isopentadecanoyl-CDPdiacylglycerolsn-glycerol-3-phosphate 3-phosphatidyltransferase (EC 2.7.8.5), encoded by BF06_RS17365 or BF06_RS14640 or WP_001160187.1.
- H2O + Phosphatidylglycerophosphate (13-methyltetradecanoyl, iso-C15) -> Phosphatidylglycerol (13-methyltetradecanoyl, iso-C15) + phosphate in the cytosol. isopentadecanoyl-Phosphatidylglycerophosphate phosphohydrolase (EC 3.1.3.27), encoded by (BF06_RS23055 or WP_000154043.1) or (WP_001256538.1 or BF06_RS17830).
- CDP-1,2-diisopentadecanoylglycerol (13-methyl-tetradecanoyl, iso-C15) + L-serine -> CMP + H+ + Phosphatidylserine (13-methyl-tetradecanoyl, iso-C15) in the cytosol. isopentadecanoyl-CDPdiacylglycerol-serine O-phosphatidyltransferase (EC 2.7.8.8), encoded by BF06_RS10280.
- H+ + Phosphatidylserine (13-methyl-tetradecanoyl, iso-C15) -> CO2 + Phosphatidylethanolamine (13-methyl-tetradecanoyl, iso-C15) in the cytosol. isopentadecanoyl-phosphatidylserine decarboxylase (EC 4.1.1.65), encoded by BF06_RS02650.
- Glycerol 3-phosphate + H+ + fa6coa,Iso-C16:0 CoA Isohexadecanoyl-CoA -> 1-isohexadecanoyl-sn-glycerol 3-phosphate (14-methyl-pentadecanoyl, iso-C16) + CoA in the cytosol. isohexadecanoyl-glycerol-3-phosphate O-acyltransferase (EC 2.3.1.15), encoded by (WP_001272796.1 or BF06_RS03375) or (BF06_RS19325 and BF06_RS08060).
- 1-isohexadecanoyl-sn-glycerol 3-phosphate (14-methyl-pentadecanoyl, iso-C16) + fa6coa,Iso-C16:0 CoA Isohexadecanoyl-CoA -> CoA + H+ + 1,2-diisohexadecanoyl-sn-glycerol 3-phosphate (14-methyl-pentadecanoyl, iso-C16) in the cytosol. isohexadecanoyl-1-acylglycerol-3-phosphate O-acyltransferase (EC 2.3.1.51), encoded by WP_001302735.1 or WP_000965712.1 or BF06_RS08240.
- CTP + H+ + 1,2-diisohexadecanoyl-sn-glycerol 3-phosphate (14-methyl-pentadecanoyl, iso-C16) -> CDP-1,2-diisohexadecanoylglycerol (14-methyl-pentadecanoyl, iso-C16) + Diphosphate in the cytosol. isohexadecanoyl-phosphatidate cytidylyltransferase (EC 2.7.7.41), encoded by WP_000890958.1 or WP_000922446.1 or BF06_RS24400 or BF06_RS17360.
- CDP-1,2-diisohexadecanoylglycerol (14-methyl-pentadecanoyl, iso-C16) + Glycerol 3-phosphate -> CMP + H+ + Phosphatidylglycerophosphate (14-methylpentadecanoyl, iso-C16) in the cytosol. isohexadecanoyl-CDPdiacylglycerolsn-glycerol-3-phosphate 3-phosphatidyltransferase (EC 2.7.8.5), encoded by BF06_RS17365 or BF06_RS14640 or WP_001160187.1.
- H2O + Phosphatidylglycerophosphate (14-methylpentadecanoyl, iso-C16) -> Phosphatidylglycerol (14-methylpentadecanoyl, iso-C16) + phosphate in the cytosol. isohexadecanoyl-Phosphatidylglycerophosphate phosphohydrolase (EC 3.1.3.27), encoded by (BF06_RS23055 or WP_000154043.1) or (WP_001256538.1 or BF06_RS17830).
- CDP-1,2-diisohexadecanoylglycerol (14-methyl-pentadecanoyl, iso-C16) + L-serine -> CMP + H+ + Phosphatidylserine (14-methyl-pentadecanoyl, iso-C16) in the cytosol. isohexadecanoyl-CDPdiacylglycerol-serine O-phosphatidyltransferase (EC 2.7.8.8), encoded by BF06_RS10280.
- H+ + Phosphatidylserine (14-methyl-pentadecanoyl, iso-C16) -> CO2 + Phosphatidylethanolamine (14-methyl-pentadecanoyl, iso-C16) in the cytosol. isohexadecanoyl-phosphatidylserine decarboxylase (EC 4.1.1.65), encoded by BF06_RS02650.
- Glycerol 3-phosphate + fa11coa, Iso-C17:0 CoA Isoheptadecanoyl-CoA -> 1-isoheptadecanoyl-sn-glycerol 3-phosphate (15-methyl-hexadecanoyl, iso-C17) + CoA in the cytosol. isoheptadecanoyl-glycerol-3-phosphate O-acyltransferase (EC 2.3.1.15), encoded by (BF06_RS03375 or WP_001272796.1) or (BF06_RS08060 and BF06_RS19325).
- 1-isoheptadecanoyl-sn-glycerol 3-phosphate (15-methyl-hexadecanoyl, iso-C17) + fa11coa, Iso-C17:0 CoA Isoheptadecanoyl-CoA -> CoA + 1,2-diisoheptadecanoyl-sn-glycerol 3-phosphate (15-methyl-hexadecanoyl, iso-C17) in the cytosol. isoheptadecanoyl-1-acylglycerol-3-phosphate O-acyltransferase (EC 2.3.1.51), encoded by WP_000965712.1 or BF06_RS08240 or WP_001302735.1.
- CTP + H+ + 1,2-diisoheptadecanoyl-sn-glycerol 3-phosphate (15-methyl-hexadecanoyl, iso-C17) -> CDP-1,2-diisoheptadecanoylglycerol (15-methyl-hexadecanoyl, iso-C17) + Diphosphate in the cytosol. isoheptadecanoyl-phosphatidate cytidylyltransferase (EC 2.7.7.41), encoded by BF06_RS17360 or WP_000922446.1 or BF06_RS24400 or WP_000890958.1.
- CDP-1,2-diisoheptadecanoylglycerol (15-methyl-hexadecanoyl, iso-C17) + Glycerol 3-phosphate -> CMP + H+ + Phosphatidylglycerophosphate (15-methyl-hexadecanoyl, iso-C17) in the cytosol. isoheptadecanoyl-CDPdiacylglycerolsn-glycerol-3-phosphate 3-phosphatidyltransferase (EC 2.7.8.5), encoded by BF06_RS14640 or BF06_RS17365 or WP_001160187.1.
- H2O + Phosphatidylglycerophosphate (15-methyl-hexadecanoyl, iso-C17) -> Phosphatidylglycerol (15-methyl-hexadecanoyl, iso-C17) + phosphate in the cytosol. isoheptadecanoyl-Phosphatidylglycerophosphate phosphohydrolase (EC 3.1.3.27), encoded by (WP_000154043.1 or BF06_RS23055) or (BF06_RS17830 or WP_001256538.1).
- CDP-1,2-diisoheptadecanoylglycerol (15-methyl-hexadecanoyl, iso-C17) + L-serine -> CMP + H+ + Phosphatidylserine (15-methyl-hexadecanoyl, iso-C17) in the cytosol. isoheptadecanoyl-CDPdiacylglycerol-serine O-phosphatidyltransferase (EC 2.7.8.8), encoded by BF06_RS10280.
- H+ + Phosphatidylserine (15-methyl-hexadecanoyl, iso-C17) -> CO2 + Phosphatidylethanolamine (15-methyl-hexadecanoyl, iso-C17) in the cytosol. isoheptadecanoyl-phosphatidylserine decarboxylase (EC 4.1.1.65), encoded by BF06_RS02650.
- Glycerol 3-phosphate + NAD+ <-> Dihydroxyacetone phosphate + H+ + NADH in the cytosol. Glycerol-3-Phosphate Dehydrogenase (NAD) (EC 1.1.1.94), encoded by BF06_RS05755 or BF06_RS05755.
- Dihydroxyacetone phosphate + H2O -> glycerone + phosphate in the cytosol. Alkaline Phosphatase (EC 3.1.3.1), encoded by (BF06_RS23245 or WP_001476825.1) or (WP_000114287.1 or WP_000985542.1).
- Acyl coenzyme A + Dihydroxyacetone phosphate <-> 1-acylglycerone 3-phosphate(2-) + CoA + H+ in the cytosol. Acyl-CoA:glycerone-phosphate O-acyltransferase, encoded by WP_001122786.1 or BF06_RS03555.
- Glycerol 3-phosphate + NADP+ -> Dihydroxyacetone phosphate + H+ + NADPH in the cytosol. glycerol-3-phosphate dehydrogenase (NADP) (EC 1.1.1.94), encoded by BF06_RS05755 or BF06_RS05755.
- Glycerol 3-phosphate + Ubiquinone-8 -> Dihydroxyacetone phosphate + Ubiquinol-8 in the cytosol. glycerol-3-phosphate dehydrogenase (ubiquinone-8) (EC 1.1.99.5), encoded by WP_000448121.1.
- Glycerol 3-phosphate + Menaquinone 8 -> Dihydroxyacetone phosphate + Menaquinol 8 in the cytosol. glycerol-3-phosphate dehydrogenase (menaquinone-8) (EC 1.1.99.5), encoded by BF06_RS06825 or ((BF06_RS12015 or WP_001209872.1) and (BF06_RS12020 or WP_000857257.1)).
- 2-Demethylmenaquinone 8 + Glycerol 3-phosphate -> 2-Demethylmenaquinol 8 + Dihydroxyacetone phosphate in the cytosol. glycerol-3-phosphate dehydrogenase (demethylmenaquinone-8) (EC 1.1.99.5), encoded by BF06_RS06825 or ((WP_000857257.1 or BF06_RS12020) and (BF06_RS12015 or WP_001209872.1)).
- FAD + Glycerol 3-phosphate -> Dihydroxyacetone phosphate + FADH2 in the cytosol. glycerol 3 phosphate dehydrogenase FAD irreversible, encoded by (BF06_RS12015 or WP_001209872.1) or BF06_RS06825 or (BF06_RS12020 or WP_000857257.1) or WP_000448121.1.
- Glycerol + NADP+ <-> D-Glyceraldehyde + H+ + NADPH in the cytosol. Glycerol:NADP+ Oxidoreductase (EC 1.1.1.72), encoded by WP_001186359.1.
- CDP-1,2-ditetradecanoylglycerol + L-serine -> CMP + H+ + phosphatidylserine (ditetradecanoyl, n-C14:0) in the cytosol. Phosphatidylserine syntase (n-C14:0) (EC 2.7.8.8), encoded by BF06_RS10280.
- H+ + phosphatidylserine (ditetradecanoyl, n-C14:0) -> CO2 + phosphatidylethanolamine (ditetradecanoyl, n-C14:0) in the cytosol. Phosphatidylserine decarboxylase (n-C14:0) (EC 4.1.1.65), encoded by BF06_RS02650.
- N-Acyl-L-amino acid + H2O <-> R total + H+ + L-2-Amino acid in the cytosol. N-Acyl-L-amino-acid amidohydrolase, encoded by WP_001277793.1.
- ATP + CoA + Pimelate -> AMP + Pimeloyl-CoA + Diphosphate in the cytosol. 6-carboxyhexanoate-CoA ligase (EC 6.2.1.14), no gene assigned.
- 1,2-Diacyl-sn-glycerol (didodecanoyl, n-C12:0) + ATP -> ADP + H+ + 1,2-didodecanoyl-sn-glycerol 3-phosphate in the cytosol. diacylglycerol kinase (n-C12:0) (EC 2.7.1.107), encoded by WP_000024297.1 or BF06_RS19965 or WP_000002907.1 or BF06_RS03370.
- 1,2-Diacyl-sn-glycerol (ditetradecanoyl, n-C14:0) + ATP -> ADP + H+ + 1,2-ditetradecanoyl-sn-glycerol 3-phosphate in the cytosol. diacylglycerol kinase (n-C14:0) (EC 2.7.1.107), encoded by WP_000002907.1 or BF06_RS03370 or WP_000024297.1 or BF06_RS19965.
- 1,2-Diacyl-sn-glycerol (ditetradec-7-enoyl, n-C14:1) + ATP -> ADP + H+ + 1,2-ditetradec-7-enoyl-sn-glycerol 3-phosphate in the cytosol. diacylglycerol kinase (n-C14:1) (EC 2.7.1.107), encoded by BF06_RS19965 or WP_000024297.1 or WP_000002907.1 or BF06_RS03370.
- 1,2-Diacyl-sn-glycerol (dihexadecanoyl, n-C16:0) + ATP -> ADP + H+ + 1,2-dihexadecanoyl-sn-glycerol 3-phosphate in the cytosol. diacylglycerol kinase (n-C16:0) (EC 2.7.1.107), encoded by WP_000024297.1 or BF06_RS19965 or BF06_RS03370 or WP_000002907.1.
- 1,2-Diacyl-sn-glycerol (dihexadec-9-enoyl, n-C16:1) + ATP -> ADP + H+ + 1,2-dihexadec-9-enoyl-sn-glycerol 3-phosphate in the cytosol. diacylglycerol kinase (n-C16:1) (EC 2.7.1.107), encoded by BF06_RS19965 or WP_000024297.1 or BF06_RS03370 or WP_000002907.1.
- 1,2-Diacyl-sn-glycerol (dioctadecanoyl, n-C18:0) + ATP -> ADP + H+ + 1,2-dioctadecanoyl-sn-glycerol 3-phosphate in the cytosol. diacylglycerol kinase (n-C18:0) (EC 2.7.1.107), encoded by WP_000002907.1 or BF06_RS03370 or BF06_RS19965 or WP_000024297.1.
- 1,2-Diacyl-sn-glycerol (dioctadec-11-enoyl, n-C18:1) + ATP -> ADP + H+ + 1,2-dioctadec-11-enoyl-sn-glycerol 3-phosphate in the cytosol. diacylglycerol kinase (n-C18:1) (EC 2.7.1.107), encoded by BF06_RS03370 or WP_000002907.1 or BF06_RS19965 or WP_000024297.1.
- (2-Aminoethyl)phosphonate + CTP + H+ -> CMP-2-aminoethylphosphonate + Diphosphate in the cytosol. Ethanolamine-Phosphate Cytidylyltransferase (EC 2.7.7.14), encoded by BF06_RS22010.
- sn-Glycero-3-phosphocholine + H2O -> Choline + Glycerol 3-phosphate + H+ in the cytosol. Glycerophosphodiester Phosphodiesterase (Glycerophosphocholine) (EC 3.1.4.2, 3.1.4.46), encoded by (BF06_RS06705 or WP_000779084.1 or WP_000073575.1) or BF06_RS12030.
- Choline + NADP+ <-> betaine aldehyde + H+ + NADPH in the cytosol. Choline dehydrogenase (NADP), encoded by BF06_RS18380 or BF06_RS16775 or BF06_RS02150 or BF06_RS23505 or BF06_RS05840.
- cholesterol + Phosphatidylcholine -> lysophosphatidylcholine + cholesterol ester in the cytosol. Phosphatidylcholine:Sterol O-Acyltransferase (EC 2.3.1.43), encoded by WP_000118816.1 or BF06_RS21240.
- 2-Acyl-Sn-Glycero-3-Phosphocholine <-> lysophosphatidylcholine in the cytosol. Lysolecithin 2,3-acylmutase, encoded by WP_000071140.1 or BF06_RS07480.
- 1,2-Dianteisoheptadecanoyl-sn-glycerol + ATP -> ADP + H+ + 1,2-dianteisoheptadecanoyl-sn-glycerol 3-phosphate (14-methyl-hexadecanoyl, anteiso-C17) in the cytosol. anteisoheptadecanoyl-Diacylglycerol kinase (EC 2.7.1.107), encoded by BF06_RS03370 or WP_000002907.1 or WP_000024297.1 or BF06_RS19965.
- 1,2-Dianteisopentadecanoyl-sn-glycerol + ATP -> ADP + H+ + 1,2-dianteisopentadecanoyl-sn-glycerol 3-phosphate (12-methyl-tetradecanoyl, anteiso-C15) in the cytosol. anteisopentadecanoyl-Diacylglycerol kinase (EC 2.7.1.107), encoded by WP_000024297.1 or BF06_RS19965 or BF06_RS03370 or WP_000002907.1.
- 1,2-Diisoheptadecanoyl-sn-glycerol + ATP -> ADP + H+ + 1,2-diisoheptadecanoyl-sn-glycerol 3-phosphate (15-methyl-hexadecanoyl, iso-C17) in the cytosol. isoheptadecanoyl-Diacylglycerol kinase (EC 2.7.1.107), encoded by BF06_RS19965 or WP_000024297.1 or BF06_RS03370 or WP_000002907.1.
- 1,2-Diisohexadecanoyl-sn-glycerol + ATP -> ADP + H+ + 1,2-diisohexadecanoyl-sn-glycerol 3-phosphate (14-methyl-pentadecanoyl, iso-C16) in the cytosol. isohexadecanoyl-Diacylglycerol kinase (EC 2.7.1.107), encoded by BF06_RS03370 or WP_000002907.1 or BF06_RS19965 or WP_000024297.1.
- 1,2-Diisopentadecanoyl-sn-glycerol + ATP -> ADP + H+ + 1,2-diisopentadecanoyl-sn-glycerol 3-phosphate (13-methyl-tetradecanoyl, iso-C15) in the cytosol. isopentadecanoyl-Diacylglycerol kinase (EC 2.7.1.107), encoded by WP_000002907.1 or BF06_RS03370 or WP_000024297.1 or BF06_RS19965.
- 1,2-Diisotetradecanoyl-sn-glycerol + ATP -> ADP + H+ + 1,2-diisotetradecanoyl-sn-glycerol 3-phosphate (12-methyl-tridecanoyl, iso-C14) in the cytosol. isotetradecanoyl-Diacylglycerol kinase (EC 2.7.1.107), encoded by WP_000002907.1 or BF06_RS03370 or BF06_RS19965 or WP_000024297.1.
- 1-Acyl-sn-glycero-3-phosphoethanolamine (n-C12:0) + H2O -> laurate + sn-Glycero-3-phosphoethanolamine + H+ in the cytosol. Lysophospholipase L1 (2-acylglycerophosphoethanolamine, n-C12:0) (EC 3.1.1.5), encoded by BF06_RS04485 or WP_000487652.1.
- sn-Glycero-3-phosphoethanolamine + H2O -> Ethanolamine + Glycerol 3-phosphate + H+ in the cytosol. Glycerophosphodiester phosphodiesterase (Glycerophosphoethanolamine) (EC 3.1.4.46), encoded by (WP_000073575.1 or WP_000779084.1 or BF06_RS06705) or BF06_RS12030.
- 1-Acyl-sn-glycero-3-phosphoethanolamine (n-C14:0) + H2O -> sn-Glycero-3-phosphoethanolamine + H+ + tetradecanoate (n-C14:0) in the cytosol. Lysophospholipase L1 (2-acylglycerophosphoethanolamine, n-C14:0) (EC 3.1.1.5), encoded by WP_000487652.1 or BF06_RS04485.
- 1-Acyl-sn-glycero-3-phosphoethanolamine (n-C14:1) + H2O -> sn-Glycero-3-phosphoethanolamine + H+ + tetradecenoate (n-C14:1) in the cytosol. Lysophospholipase L1 (2-acylglycerophosphoethanolamine, n-C14:1) (EC 3.1.1.5), encoded by BF06_RS04485 or WP_000487652.1.
- 1-Acyl-sn-glycero-3-phosphoethanolamine (n-C16:0) + H2O -> sn-Glycero-3-phosphoethanolamine + H+ + Hexadecanoate (n-C16:0) in the cytosol. Lysophospholipase L1 (2-acylglycerophosphoethanolamine, n-C16:0) (EC 3.1.1.5), encoded by BF06_RS04485 or WP_000487652.1.
- 1-Acyl-sn-glycero-3-phosphoethanolamine (n-C16:1) + H2O -> sn-Glycero-3-phosphoethanolamine + H+ + Hexadecenoate (n-C16:1) in the cytosol. Lysophospholipase L1 (2-acylglycerophosphoethanolamine, n-C16:1) (EC 3.1.1.5), encoded by WP_000487652.1 or BF06_RS04485.
- 1-Acyl-sn-glycero-3-phosphoethanolamine (n-C18:0) + H2O -> sn-Glycero-3-phosphoethanolamine + H+ + octadecanoate (n-C18:0) in the cytosol. Lysophospholipase L1 (2-acylglycerophosphoethanolamine, n-C18:0) (EC 3.1.1.5), encoded by BF06_RS04485 or WP_000487652.1.
- 1-Acyl-sn-glycero-3-phosphoethanolamine (n-C18:1) + H2O -> sn-Glycero-3-phosphoethanolamine + H+ + octadecenoate (n-C18:1) in the cytosol. Lysophospholipase L1 (2-acylglycerophosphoethanolamine, n-C18:1) (EC 3.1.1.5), encoded by WP_000487652.1 or BF06_RS04485.
- 1-Acyl-sn-glycero-3-phosphoglycerol (n-C12:0) + H2O -> laurate + Glycerophosphoglycerol + H+ in the cytosol. Lysophospholipase L1 (2-acylglycerophosphoglycerol, n-C12:0) (EC 3.1.1.5), encoded by BF06_RS04485 or WP_000487652.1.
- Glycerophosphoglycerol + H2O -> Glycerol 3-phosphate + Glycerol + H+ in the cytosol. Glycerophosphodiester phosphodiesterase (Glycerophosphoglycerol) (EC 3.1.4.46), encoded by (WP_000073575.1 or WP_000779084.1 or BF06_RS06705) or BF06_RS12030.
- 1-Acyl-sn-glycero-3-phosphoglycerol (n-C14:0) + H2O -> Glycerophosphoglycerol + H+ + tetradecanoate (n-C14:0) in the cytosol. Lysophospholipase L1 (2-acylglycerophosphoglycerol, n-C14:0) (EC 3.1.1.5), encoded by WP_000487652.1 or BF06_RS04485.
- 1-Acyl-sn-glycero-3-phosphoglycerol (n-C14:1) + H2O -> Glycerophosphoglycerol + H+ + tetradecenoate (n-C14:1) in the cytosol. Lysophospholipase L1 (2-acylglycerophosphoglycerol, n-C14:1) (EC 3.1.1.5), encoded by BF06_RS04485 or WP_000487652.1.
- 1-Acyl-sn-glycero-3-phosphoglycerol (n-C16:0) + H2O -> Glycerophosphoglycerol + H+ + Hexadecanoate (n-C16:0) in the cytosol. Lysophospholipase L1 (2-acylglycerophosphoglycerol, n-C16:0) (EC 3.1.1.5), encoded by BF06_RS04485 or WP_000487652.1.
- 1-Acyl-sn-glycero-3-phosphoglycerol (n-C16:1) + H2O -> Glycerophosphoglycerol + H+ + Hexadecenoate (n-C16:1) in the cytosol. Lysophospholipase L1 (2-acylglycerophosphoglycerol, n-C16:1) (EC 3.1.1.5), encoded by WP_000487652.1 or BF06_RS04485.
- 1-Acyl-sn-glycero-3-phosphoglycerol (n-C18:0) + H2O -> Glycerophosphoglycerol + H+ + octadecanoate (n-C18:0) in the cytosol. Lysophospholipase L1 (2-acylglycerophosphoglycerol, n-C18:0) (EC 3.1.1.5), encoded by BF06_RS04485 or WP_000487652.1.
- 1-Acyl-sn-glycero-3-phosphoglycerol (n-C18:1) + H2O -> Glycerophosphoglycerol + H+ + octadecenoate (n-C18:1) in the cytosol. Lysophospholipase L1 (2-acylglycerophosphoglycerol, n-C18:1) (EC 3.1.1.5), encoded by BF06_RS04485 or WP_000487652.1.
- 2-dodecanoyl-sn-glycerol 3-phosphate + H2O -> laurate + Glycerol 3-phosphate + 2 H+ in the cytosol. Lysophospholipase L2 (2-acylglycerophosphotidate, n-C12:0) (EC 3.1.1.5), encoded by WP_000487652.1 or BF06_RS04485.
- 2-tetradecanoyl-sn-glycerol 3-phosphate + H2O -> Glycerol 3-phosphate + 2 H+ + tetradecanoate (n-C14:0) in the cytosol. Lysophospholipase L2 (2-acylglycerophosphotidate, n-C14:0) (EC 3.1.1.5), encoded by BF06_RS04485 or WP_000487652.1.
- 2-tetradec-7-enoyl-sn-glycerol 3-phosphate + H2O -> Glycerol 3-phosphate + 2 H+ + tetradecenoate (n-C14:1) in the cytosol. Lysophospholipase L2 (2-acylglycerophosphotidate, n-C14:1) (EC 3.1.1.5), encoded by BF06_RS04485 or WP_000487652.1.
- 2-hexadecanoyl-sn-glycerol 3-phosphate + H2O -> Glycerol 3-phosphate + 2 H+ + Hexadecanoate (n-C16:0) in the cytosol. Lysophospholipase L2 (2-acylglycerophosphotidate, n-C16:0) (EC 3.1.1.5), encoded by BF06_RS04485 or WP_000487652.1.
- 2-hexadec-9-enoyl-sn-glycerol 3-phosphate + H2O -> Glycerol 3-phosphate + 2 H+ + Hexadecenoate (n-C16:1) in the cytosol. Lysophospholipase L2 (2-acylglycerophosphotidate, n-C16:1) (EC 3.1.1.5), encoded by BF06_RS04485 or WP_000487652.1.
- 2-octadecanoyl-sn-glycerol 3-phosphate + H2O -> Glycerol 3-phosphate + 2 H+ + octadecanoate (n-C18:0) in the cytosol. Lysophospholipase L2 (2-acylglycerophosphotidate, n-C18:0) (EC 3.1.1.5), encoded by WP_000487652.1 or BF06_RS04485.
- 2-octadec-11-enoyl-sn-glycerol 3-phosphate + H2O -> Glycerol 3-phosphate + 2 H+ + octadecenoate (n-C18:1) in the cytosol. Lysophospholipase L2 (2-acylglycerophosphotidate, n-C18:1) (EC 3.1.1.5), encoded by BF06_RS04485 or WP_000487652.1.
- 2-Acyl-sn-glycero-3-phosphoethanolamine (n-C12:0) + H2O -> laurate + sn-Glycero-3-phosphoethanolamine + H+ in the cytosol. Lysophospholipase L2 (2-acylglycerophosphoethanolamine, n-C12:0) (EC 3.1.1.5), encoded by WP_000487652.1 or BF06_RS04485.
- 2-Acyl-sn-glycero-3-phosphoethanolamine (n-C14:0) + H2O -> sn-Glycero-3-phosphoethanolamine + H+ + tetradecanoate (n-C14:0) in the cytosol. Lysophospholipase L2 (2-acylglycerophosphoethanolamine, n-C14:0) (EC 3.1.1.5), encoded by WP_000487652.1 or BF06_RS04485.
- 2-Acyl-sn-glycero-3-phosphoethanolamine (n-C14:1) + H2O -> sn-Glycero-3-phosphoethanolamine + H+ + tetradecenoate (n-C14:1) in the cytosol. Lysophospholipase L2 (2-acylglycerophosphoethanolamine, n-C14:1) (EC 3.1.1.5), encoded by BF06_RS04485 or WP_000487652.1.
- 2-Acyl-sn-glycero-3-phosphoethanolamine (n-C16:0) + H2O -> sn-Glycero-3-phosphoethanolamine + H+ + Hexadecanoate (n-C16:0) in the cytosol. Lysophospholipase L2 (2-acylglycerophosphoethanolamine, n-C16:0) (EC 3.1.1.5), encoded by WP_000487652.1 or BF06_RS04485.
- 2-Acyl-sn-glycero-3-phosphoethanolamine (n-C16:1) + H2O -> sn-Glycero-3-phosphoethanolamine + H+ + Hexadecenoate (n-C16:1) in the cytosol. Lysophospholipase L2 (2-acylglycerophosphoethanolamine, n-C16:1) (EC 3.1.1.5), encoded by WP_000487652.1 or BF06_RS04485.
- 2-Acyl-sn-glycero-3-phosphoethanolamine (n-C18:0) + H2O -> sn-Glycero-3-phosphoethanolamine + H+ + octadecanoate (n-C18:0) in the cytosol. Lysophospholipase L2 (2-acylglycerophosphoethanolamine, n-C18:0) (EC 3.1.1.5), encoded by WP_000487652.1 or BF06_RS04485.
- 2-Acyl-sn-glycero-3-phosphoethanolamine (n-C18:1) + H2O -> sn-Glycero-3-phosphoethanolamine + H+ + octadecenoate (n-C18:1) in the cytosol. Lysophospholipase L2 (2-acylglycerophosphoethanolamine, n-C18:1) (EC 3.1.1.5), encoded by WP_000487652.1 or BF06_RS04485.
- 2-Acyl-sn-glycero-3-phosphoglycerol (n-C12:0) + H2O -> laurate + Glycerophosphoglycerol + H+ in the cytosol. Lysophospholipase L2 (2-acylglycerophosphoglycerol, n-C12:0) (EC 3.1.1.5), encoded by WP_000487652.1 or BF06_RS04485.
- 2-Acyl-sn-glycero-3-phosphoglycerol (n-C14:0) + H2O -> Glycerophosphoglycerol + H+ + tetradecanoate (n-C14:0) in the cytosol. Lysophospholipase L2 (2-acylglycerophosphoglycerol, n-C14:0) (EC 3.1.1.5), encoded by WP_000487652.1 or BF06_RS04485.
- 2-Acyl-sn-glycero-3-phosphoglycerol (n-C14:1) + H2O -> Glycerophosphoglycerol + H+ + tetradecenoate (n-C14:1) in the cytosol. Lysophospholipase L2 (2-acylglycerophosphoglycerol, n-C14:1) (EC 3.1.1.5), encoded by WP_000487652.1 or BF06_RS04485.
- 2-Acyl-sn-glycero-3-phosphoglycerol (n-C16:0) + H2O -> Glycerophosphoglycerol + H+ + Hexadecanoate (n-C16:0) in the cytosol. Lysophospholipase L2 (2-acylglycerophosphoglycerol, n-C16:0) (EC 3.1.1.5), encoded by WP_000487652.1 or BF06_RS04485.
- 2-Acyl-sn-glycero-3-phosphoglycerol (n-C16:1) + H2O -> Glycerophosphoglycerol + H+ + Hexadecenoate (n-C16:1) in the cytosol. Lysophospholipase L2 (2-acylglycerophosphoglycerol, n-C16:1) (EC 3.1.1.5), encoded by BF06_RS04485 or WP_000487652.1.
- 2-Acyl-sn-glycero-3-phosphoglycerol (n-C18:0) + H2O -> Glycerophosphoglycerol + H+ + octadecanoate (n-C18:0) in the cytosol. Lysophospholipase L2 (2-acylglycerophosphoglycerol, n-C18:0) (EC 3.1.1.5), encoded by BF06_RS04485 or WP_000487652.1.
- 2-Acyl-sn-glycero-3-phosphoglycerol (n-C18:1) + H2O -> Glycerophosphoglycerol + H+ + octadecenoate (n-C18:1) in the cytosol. Lysophospholipase L2 (2-acylglycerophosphoglycerol, n-C18:1) (EC 3.1.1.5), encoded by BF06_RS04485 or WP_000487652.1.
- H2O + Serine phosphoethanolamine <-> O-phosphonatoethanaminium(1-) + H+ + L-serine in the cytosol. Serine-phosphoethanolamine ethanolaminephosphohydrolase, encoded by BF06_RS08155.
- CTP + O-phosphonatoethanaminium(1-) + H+ -> CDP-ethanolamine(1-) + Diphosphate in the cytosol. Phosphoethanolamine Cytidyltransferase (EC 2.7.7.14), encoded by BF06_RS22010.
- 1-alkyl 2-acylglycerol + CDP-ethanolamine(1-) + H+ -> 1-alkyl 2-acylglycerol 3-phosphoethanolamine + CMP + H2O in the cytosol. Alkyl Acylglycerol Phosphoethanolamine Transferase, encoded by WP_000964134.1 or BF06_RS24810.
- S-Adenosyl-L-methionine + O-phosphonatoethanaminium(1-) <-> N-methylethanolaminium phosphate(1-) + S-Adenosyl-L-homocysteine + H+ in the cytosol. S-Adenosyl-L-Methionine:Ethanolamine-Phosphate N-Methyltransferase (EC 2.1.1.103), encoded by WP_000139112.1.
- N-methylethanolaminium phosphate(1-) + CTP + H+ <-> CDP-N-methylethanolamine + Diphosphate in the cytosol. CTP:N-methylethanolamine-phosphate cytidylyltransferase, encoded by BF06_RS09635 or WP_000246158.1.

Subsystem: Glycerophospholipid metabolism